Nostoc-punctiforme (paromita98/RECONSTRUCTION-OF-GENOME-SCALE-METABOLIC-MODEL), a genome-scale metabolic model of Nostoc punctiforme: subsystems with one or two reactions (part 4 of 5)

ergothioneine biosynthesis II (fungi)
1. S-Adenosyl-L-methionine:Nalpha,Nalpha-dimethyl-L-histidine Nalpha-methyltransferase, EC 2.1.1.44
   H+ + S-Adenosyl-homocysteine + Hercynine -> S-Adenosyl-L-methionine + Nalpha,Nalpha-Dimethyl-L-histidine  (cytosol)
   Genes: NC_010628_1_2741430_2742338 or NC_010628_1_4565961_4565056
2. S-adenosyl-L-methionine:L-histidine Nalpha-methyltransferase, EC 2.1.1.44
   3 S-Adenosyl-L-methionine + L-Histidine <-> 3 H+ + 3 S-Adenosyl-homocysteine + Hercynine  (cytosol)
   Genes: NC_010628_1_2741430_2742338 or NC_010628_1_4565961_4565056

UDP-N,N'-diacetylbacillosamine biosynthesis
1. UDP-2-acetamido-4-amino-2,4,6-trideoxyglucose:2-oxoglutarate aminotransferase, EC 2.6.1.34, 2.6.1.91
   2-Oxoglutarate + UDP-2-acetamido-4-amino-2,4,6-trideoxyglucose <-> L-Glutamate + UDP-2-acetamido-4-dehydro-2,6-dideoxyglucose  (cytosol)
   Genes: NC_010628_1_3043712_3044812

CMP-diacetamido-8-epilegionaminic acid biosynthesis
1. UDP-2-acetamido-4-amino-2,4,6-trideoxyglucose:2-oxoglutarate aminotransferase, EC 2.6.1.34, 2.6.1.91
   2-Oxoglutarate + UDP-2-acetamido-4-amino-2,4,6-trideoxyglucose <-> L-Glutamate + UDP-2-acetamido-4-dehydro-2,6-dideoxyglucose  (cytosol)
   Genes: NC_010628_1_3043712_3044812

isopenicillin N biosynthesis
1. L-2-aminohexanedioate:L-cysteine:L-valine ligase (AMP-forming, valine-inverting), EC 6.3.2.26
   H2O + 3 ATP + L-Cysteine + L-Valine + L-2-Aminoadipate -> 3 PPi + 6 H+ + 3 AMP + ACV  (cytosol)
   Genes: NC_010628_1_2668423_2677596 or NC_010628_1_3749783_3740289 or NC_010630_1_92374_82067
2. rxn03327, EC 1.21.3.1
   O2 + ACV -> 2 H2O + Isopenicillin N  (cytosol)

proline to cytochrome bo oxidase electron transfer
1. L-erythro-4-Hydroxyglutamate:NAD+ oxidoreductase, EC 1.2.1.88, 1.5.1.12
   2 H+ + NADH + 4-Hydroxy-L-glutamate <-> H2O + NAD + L-4-Hydroxyglutamatesemialdehyde  (cytosol)
   Genes: NC_010628_1_1438451_1439875 or NC_010628_1_6551287_6552795
2. proline oxidase, EC 1.5.1.2
   L-Proline + Ubiquinone-8 -> H+ + 1-Pyrroline-5-carboxylate + Ubiquinol-8  (cytosol)

(5R)-carbapenem carboxylate biosynthesis
1. L-erythro-4-Hydroxyglutamate:NAD+ oxidoreductase, EC 1.2.1.88, 1.5.1.12
   2 H+ + NADH + 4-Hydroxy-L-glutamate <-> H2O + NAD + L-4-Hydroxyglutamatesemialdehyde  (cytosol)
   Genes: NC_010628_1_1438451_1439875 or NC_010628_1_6551287_6552795
2. proline oxidase, EC 1.5.1.2
   L-Proline + Ubiquinone-8 -> H+ + 1-Pyrroline-5-carboxylate + Ubiquinol-8  (cytosol)

nylon-6 oligomer degradation
1. 6-Oxohexanoate:NADP oxidoreductase, EC 1.2.1.63
   H2O + NADP + 6-Oxohexanoate <-> 2 H+ + NADPH + Adipate  (cytosol)
   Genes: NC_010628_1_1438451_1439875

adenosylcobinamide-GDP salvage from assorted adenosylcobamides
1. Adenosyl cobinamide phosphate guanyltransferase, EC 2.7.7.62
   GTP + Adenosyl cobinamide phosphate <-> PPi + Adenosylcobinamide-GDP  (cytosol)

4-toluenesulfonate degradation I
1. 4-(hydroxymethyl)benzenesulfonate:NAD+ oxidoreductase, EC 1.1.1.257
   NAD + 4-Sulfobenzyl alcohol <-> H+ + NADH + 4-Sulfobenzaldehyde  (cytosol)
   Genes: NC_010628_1_1438451_1439875

2-chloroacrylate degradation I
1. Chloroacetic acid halidohydrolase, EC 3.8.1.3
   H2O + Chloroacetic acid <-> H+ + Glycolate + Cl-  (cytosol)

taurine degradation IV
1. Taurine, 2-oxoglutarate:O2 oxidoreductase (sulfite-forming), EC 1.14.11.17
   O2 + 2-Oxoglutarate + Taurine -> CO2 + Succinate + Sulfite + Aminoacetaldehyde  (cytosol)

clavulanate biosynthesis
1. rxn03762, EC 2.5.1.66
   L-Arginine + Glyceraldehyde3-phosphate -> Phosphate + H+ + L-N2-(2-Carboxyethyl)arginine  (cytosol)
   Genes: NC_010628_1_5748961_5747357

4-aminobenzoate biosynthesis II
1. 4-amino-4-deoxychorismate pyruvate-lyase, EC 4.1.3.38
   ADC -> H+ + Pyruvate + ABEE  (cytosol)
   Genes: NC_010628_1_6045303_6046007

L-sorbose degradation
1. D-sorbitol-6-phosphate:NAD 2-oxidoreductase, EC 1.1.1.140
   NAD + Sorbitol 6-phosphate <-> H+ + NADH + D-fructose-6-phosphate  (cytosol)
2. D-Mannitol-1-phosphate:NAD+ 5-oxidoreductase, EC 1.1.1.140
   NAD + D-mannitol-1-phosphate <-> H+ + NADH + 6-O-phosphonato-beta-D-fructofuranose  (cytosol)

D-sorbitol degradation II
1. D-sorbitol-6-phosphate:NAD 2-oxidoreductase, EC 1.1.1.140
   NAD + Sorbitol 6-phosphate <-> H+ + NADH + D-fructose-6-phosphate  (cytosol)
2. D-Mannitol-1-phosphate:NAD+ 5-oxidoreductase, EC 1.1.1.140
   NAD + D-mannitol-1-phosphate <-> H+ + NADH + 6-O-phosphonato-beta-D-fructofuranose  (cytosol)

chlorophyll a degradation III
1. chlorophyll chlorophyllidohydrolase, EC 3.1.1.14
   H2O + Chlorophyll a <-> 2 H+ + Chlorophyllide + Phytol  (cytosol)
   Genes: NC_010628_1_1606361_1607185
2. chlorophyll chlorophyllidohydrolase, EC 3.1.1.14
   H2O + Chlorophyll b <-> Phytol + Chlorophyllide b  (cytosol)
   Genes: NC_010628_1_1606361_1607185

trimethylamine degradation
1. N,N,N-trimethylamine,NADPH:oxygen oxidoreductase (N-oxide-forming), EC 1.14.13.8, 1.13.12.11
   O2 + NADH + (CH3)3N -> H2O + NAD + (CH3)3NO  (cytosol)
   Genes: NC_010628_1_2520117_2518579

PWY-8292
1. N,N,N-trimethylamine,NADPH:oxygen oxidoreductase (N-oxide-forming), EC 1.14.13.8, 1.13.12.11
   O2 + NADH + (CH3)3N -> H2O + NAD + (CH3)3NO  (cytosol)
   Genes: NC_010628_1_2520117_2518579

taurine degradation I
1. taurine:pyruvate aminotransferase, EC 2.6.1.77
   Pyruvate + Taurine <-> L-Alanine + Sulfoacetaldehyde  (cytosol)

vanillin and vanillate degradation I
1. vanillin:NAD oxidoreductase, EC 1.2.1.67
   H2O + NAD + Vanillin -> 2 H+ + NADH + Vanillate  (cytosol)
2. Vanillin: NAD oxidoreductase (34dhbald), EC 1.2.1.67
   H2O + NAD + Protocatechualdehyde <-> H+ + NADH + Protocatechuate  (cytosol)

vanillin and vanillate degradation II
1. vanillin:NAD oxidoreductase, EC 1.2.1.67
   H2O + NAD + Vanillin -> 2 H+ + NADH + Vanillate  (cytosol)
2. Vanillin: NAD oxidoreductase (34dhbald), EC 1.2.1.67
   H2O + NAD + Protocatechualdehyde <-> H+ + NADH + Protocatechuate  (cytosol)

sulfoquinovosyl diacylglycerol biosynthesis
1. UDP-6-sulfo-6-deoxyglucose sulfohydrolase, EC 3.13.1.1
   UDP-glucose + Sulfite -> H2O + UDP-6-sulfoquinovose  (cytosol)
   Genes: NC_010628_1_3617414_3618562

coenzyme M biosynthesis I
1. (R)-2-phospho-3-sulfolactate phosphohydrolase, EC 3.1.3.71
   H2O + (2R)-Phosphosulfolactate -> Phosphate + (2R)-3-Sulfolactate  (cytosol)
   Genes: NC_010628_1_5647686_5646952

bacteriochlorophyll a biosynthesis
1. chlorophyllide-a:NADP+ oxidoreductase, EC 1.3.1.75
   H+ + NADPH + Divinyl chlorophyllide a -> NADP + Chlorophyllide  (cytosol)
   Genes: NC_010628_1_1003609_1004481
2. chlorophyllide-a:NADP+ oxidoreductase, EC 1.3.1.75
   H+ + NADPH + Divinylprotochlorophyllide -> NADP + Protochlorophyllide  (cytosol)
   Genes: NC_010628_1_1003609_1004481

bacteriochlorophyll d biosynthesis
1. chlorophyllide-a:NADP+ oxidoreductase, EC 1.3.1.75
   H+ + NADPH + Divinyl chlorophyllide a -> NADP + Chlorophyllide  (cytosol)
   Genes: NC_010628_1_1003609_1004481
2. chlorophyllide-a:NADP+ oxidoreductase, EC 1.3.1.75
   H+ + NADPH + Divinylprotochlorophyllide -> NADP + Protochlorophyllide  (cytosol)
   Genes: NC_010628_1_1003609_1004481

bacteriochlorophyll c biosynthesis
1. chlorophyllide-a:NADP+ oxidoreductase, EC 1.3.1.75
   H+ + NADPH + Divinyl chlorophyllide a -> NADP + Chlorophyllide  (cytosol)
   Genes: NC_010628_1_1003609_1004481
2. chlorophyllide-a:NADP+ oxidoreductase, EC 1.3.1.75
   H+ + NADPH + Divinylprotochlorophyllide -> NADP + Protochlorophyllide  (cytosol)
   Genes: NC_010628_1_1003609_1004481

bacteriochlorophyll e biosynthesis
1. chlorophyllide-a:NADP+ oxidoreductase, EC 1.3.1.75
   H+ + NADPH + Divinyl chlorophyllide a -> NADP + Chlorophyllide  (cytosol)
   Genes: NC_010628_1_1003609_1004481
2. chlorophyllide-a:NADP+ oxidoreductase, EC 1.3.1.75
   H+ + NADPH + Divinylprotochlorophyllide -> NADP + Protochlorophyllide  (cytosol)
   Genes: NC_010628_1_1003609_1004481

chlorophyll a biosynthesis III
1. chlorophyllide-a:phytyl-diphosphate phytyltransferase, EC 2.5.1.62
   H+ + Phytyl diphosphate + Chlorophyllide <-> PPi + Chlorophyll a  (cytosol)
   Genes: NC_010628_1_5630420_5629482
2. chlorophyllide-b:phytyl-diphosphate phytyltransferase, EC 2.5.1.62
   Phytyl diphosphate + Chlorophyllide b <-> PPi + H+ + Chlorophyll b  (cytosol)
   Genes: NC_010628_1_5630420_5629482

chlorophyll a2 biosynthesis
1. chlorophyllide-a:phytyl-diphosphate phytyltransferase, EC 2.5.1.62
   H+ + Phytyl diphosphate + Chlorophyllide <-> PPi + Chlorophyll a  (cytosol)
   Genes: NC_010628_1_5630420_5629482
2. chlorophyllide-b:phytyl-diphosphate phytyltransferase, EC 2.5.1.62
   Phytyl diphosphate + Chlorophyllide b <-> PPi + H+ + Chlorophyll b  (cytosol)
   Genes: NC_010628_1_5630420_5629482

taxol biosynthesis
1. Taxa-4(20),11-dien-5alpha-ol,NADPH:oxygen oxidoreductase (13alpha-hyroxylating), EC 1.14.14.106, 1.14.13.77
   H+ + O2 + NADPH + Taxa-4(20),11(12)-dien-5alpha-ol -> H2O + NADP + Taxa-4(20),11(12)-dien-5alpha,13alpha-diol  (cytosol)
   Genes: NC_010628_1_5671790_5670504 or NC_010628_1_5744383_5743094

neoxanthin biosynthesis
1. violaxanthin-neoxanthin isomerase (epoxide-opening), EC 5.3.99.9
   Violaxanthin <-> Neoxanthin  (cytosol)
2. violaxanthin-neoxanthin isomerase (epoxide-opening), EC 5.3.99.9
   9'-cis-Neoxanthin <-> 9-cis-Violaxanthin  (cytosol)

sulfoacetaldehyde degradation II
1. sulfoacetaldehyde:NAD+ oxidoreductase, EC 1.2.1.73
   H2O + NAD + Sulfoacetaldehyde <-> 2 H+ + NADH + Sulfoacetate  (cytosol)
   Genes: NC_010628_1_1438451_1439875

protein S-nitrosylation and denitrosylation
1. S-(hydroxymethyl)glutathione dehydrogenase, EC 1.1.1.284
   NAD + S-(Hydroxymethyl)glutathione -> H+ + NADH + S-Formylglutathione  (cytosol)
   Genes: NC_010628_1_2386433_2385327
2. S-(hydroxymethyl)glutathione:NADP+ oxidoreductase, EC 1.1.1.284
   NADP + S-(Hydroxymethyl)glutathione -> H+ + NADPH + S-Formylglutathione  (cytosol)
   Genes: NC_010628_1_2386433_2385327

divinyl ether biosynthesis I
1. Linoleate:oxygen 9-oxidoreductase, EC 1.13.11.58
   O2 + Linoleate -> 9(S)-HPOD  (cytosol)
   Genes: NC_010628_1_8104099_8105916

9-lipoxygenase and 9-allene oxide synthase pathway
1. Linoleate:oxygen 9-oxidoreductase, EC 1.13.11.58
   O2 + Linoleate -> 9(S)-HPOD  (cytosol)
   Genes: NC_010628_1_8104099_8105916

9-lipoxygenase and 9-hydroperoxide lyase pathway
1. Linoleate:oxygen 9-oxidoreductase, EC 1.13.11.58
   O2 + Linoleate -> 9(S)-HPOD  (cytosol)
   Genes: NC_010628_1_8104099_8105916

vernolate biosynthesis III
1. Linoleate:oxygen 9-oxidoreductase, EC 1.13.11.58
   O2 + Linoleate -> 9(S)-HPOD  (cytosol)
   Genes: NC_010628_1_8104099_8105916

vitamin E biosynthesis (tocotrienols)
1. S-adenosyl-L-methionine:gamma-tocopherol 5-O-methyltransferase, EC 2.1.1.95
   S-Adenosyl-L-methionine + gamma-Tocopherol -> H+ + S-Adenosyl-homocysteine + Vitamin E  (cytosol)
2. S-adenosyl-L-methionine:delta-tocopherol 5-O-methyltransferase, EC 2.1.1.95
   S-Adenosyl-L-methionine + delta-Tocopherol -> H+ + S-Adenosyl-homocysteine + beta-Tocopherol  (cytosol)

nonaprenyl diphosphate biosynthesis I
1. (E)-octaprenyl-diphosphate:isopentenyl-diphosphate octaprenyltranstransferase, EC 2.5.1.84
   Isopentenyldiphosphate + Farnesylfarnesylgeraniol -> PPi + H+ + Solanesyl diphosphate  (cytosol)
2. geranyl-diphosphate:isopentenyl-diphosphate transtransferase (adding 7 isopentenyl units), EC 2.5.1.84
   7 Isopentenyldiphosphate + Geranyldiphosphate -> 7 PPi + 7 H+ + Solanesyl diphosphate  (cytosol)

nonaprenyl diphosphate biosynthesis II
1. (E)-octaprenyl-diphosphate:isopentenyl-diphosphate octaprenyltranstransferase, EC 2.5.1.84
   Isopentenyldiphosphate + Farnesylfarnesylgeraniol -> PPi + H+ + Solanesyl diphosphate  (cytosol)
2. geranylgeranyl-diphosphate:isopentenyl-diphosphate transtransferase (adding 5 isopentenyl units), EC 2.5.1.85
   5 Isopentenyldiphosphate + Geranylgeranyl diphosphate -> 5 PPi + 5 H+ + Solanesyl diphosphate  (cytosol)

uracil degradation III
1. carbamate hydro-lyase, EC 3.5.1.110
   2 H+ + Carbamate <-> CO2 + NH3  (cytosol)
2. 3-hydroxypropionate:NADP+ oxidoreductase, EC 1.1.1.298
   H+ + NADPH + 3-Oxopropanoate -> NADP + Hydracrylic acid  (cytosol)
   Genes: NC_010628_1_2984898_2984164

diploterol and cycloartenol biosynthesis
1. squalene mutase (cyclizing), EC 5.4.99.17
   Supraene -> Diploptene  (cytosol)
   Genes: NC_010628_1_7726770_7724893
2. squalene mutase (cyclizing), EC 4.2.1.129
   H2O + Supraene -> 22-Hopanol  (cytosol)
   Genes: NC_010628_1_7726770_7724893

hopanoid biosynthesis (bacteria)
1. squalene mutase (cyclizing), EC 5.4.99.17
   Supraene -> Diploptene  (cytosol)
   Genes: NC_010628_1_7726770_7724893
2. squalene mutase (cyclizing), EC 4.2.1.129
   H2O + Supraene -> 22-Hopanol  (cytosol)
   Genes: NC_010628_1_7726770_7724893

3-methylthiopropanoate biosynthesis
1. 1,2-dihydroxy-5-(methylthio)pent-1-en-3-one:oxygen oxidoreductase (formate- and CO-forming), EC 1.13.11.53
   O2 + 1,2-dihydroxy-3-keto-5-methylthiopentene -> H+ + Formate + CO + 3-Methylthiopropionate  (cytosol)

candicidin biosynthesis
1. Acetyl-CoA carbon-dioxide ligase, EC 2.1.3.15
   Acetyl-CoA + carboxybiotin -> Malonyl-CoA + BIOT  (cytosol)
   Genes: NC_010628_1_2096115_2095165 and NC_010628_1_3467997_3467152
2. Acetyl-CoA:carbon-dioxide ligase (ADP-forming), EC 2.1.3.15
   Acetyl-CoA + Carboxybiotin-carboxyl-carrier protein -> Malonyl-CoA + Holo-[carboxylase]  (cytosol)
   Genes: NC_010628_1_2096115_2095165 and NC_010628_1_3467997_3467152

fatty acid biosynthesis (plant mitochondria)
1. Malonyl-CoA:[acyl-carrier-protein] S-malonyltransferase, EC 2.3.1.86
   Malonyl-CoA + ACP -> CoA + Malonyl-acyl-carrierprotein-  (cytosol)
   Genes: NC_010628_1_2510879_2509419 or NC_010628_1_7824676_7826193

mupirocin biosynthesis
1. Malonyl-CoA:[acyl-carrier-protein] S-malonyltransferase, EC 2.3.1.86
   Malonyl-CoA + ACP -> CoA + Malonyl-acyl-carrierprotein-  (cytosol)
   Genes: NC_010628_1_2510879_2509419 or NC_010628_1_7824676_7826193

bryostatin biosynthesis
1. Malonyl-CoA:[acyl-carrier-protein] S-malonyltransferase, EC 2.3.1.86
   Malonyl-CoA + ACP -> CoA + Malonyl-acyl-carrierprotein-  (cytosol)
   Genes: NC_010628_1_2510879_2509419 or NC_010628_1_7824676_7826193

pederin biosynthesis
1. Malonyl-CoA:[acyl-carrier-protein] S-malonyltransferase, EC 2.3.1.86
   Malonyl-CoA + ACP -> CoA + Malonyl-acyl-carrierprotein-  (cytosol)
   Genes: NC_010628_1_2510879_2509419 or NC_010628_1_7824676_7826193

PWY-8438
1. Malonyl-CoA:[acyl-carrier-protein] S-malonyltransferase, EC 2.3.1.86
   Malonyl-CoA + ACP -> CoA + Malonyl-acyl-carrierprotein-  (cytosol)
   Genes: NC_010628_1_2510879_2509419 or NC_010628_1_7824676_7826193

L-glutamate biosynthesis V
1. L-Glutamate:ferredoxin oxidoreductase (transaminating), EC 1.4.7.1
   2 H+ + 2-Oxoglutarate + L-Glutamine + 2 Reducedferredoxin -> 2 L-Glutamate + 2 Oxidizedferredoxin  (cytosol)
   Genes: NC_010628_1_4894020_4889416

gliotoxin biosynthesis
1. Thiol:oxygen oxidoreductase, EC 1.8.3.2
   O2 + 4 R'C(R)SH -> 2 H2O + 2 R'C(R)S-S(R)CR'  (cytosol)
   Genes: NC_010628_1_3615077_3617236

nitrate reduction VI (assimilatory)
1. Ammonia:ferredoxin oxidoreductase, EC 1.7.7.1
   8 H+ + Nitrite + 6 Reducedferredoxin -> 2 H2O + NH3 + 6 Oxidizedferredoxin  (cytosol)
   Genes: NC_010628_1_1882445_1880916

reductive monocarboxylic acid cycle
1. pyruvate ferredoxin oxidoreductase, EC 1.2.7.1
   H+ + CO2 + Acetyl-CoA + 2 Reducedferredoxin <-> Pyruvate + CoA + 2 Oxidizedferredoxin  (cytosol)

PWY-8275
1. pyruvate ferredoxin oxidoreductase, EC 1.2.7.1
   H+ + CO2 + Acetyl-CoA + 2 Reducedferredoxin <-> Pyruvate + CoA + 2 Oxidizedferredoxin  (cytosol)

PYR-ACCOA-FROX
1. pyruvate ferredoxin oxidoreductase, EC 1.2.7.1
   H+ + CO2 + Acetyl-CoA + 2 Reducedferredoxin <-> Pyruvate + CoA + 2 Oxidizedferredoxin  (cytosol)

NADH to cytochrome bo oxidase electron transfer II
1. NADH:ubiquinone oxidoreductase, EC 1.6.5.9
   H+ + NADH + Q -> NAD + QH2  (cytosol)
   Genes: (NC_010628_1_1128334_1126964 or NC_010628_1_4643707_4644846 or NC_010628_1_5376221_5375019 or NC_010628_1_629918_628677 or NC_010628_1_7651240_7649744) and NC_010628_1_6940898_6939987

NADH to cytochrome bd oxidase electron transfer II
1. NADH:ubiquinone oxidoreductase, EC 1.6.5.9
   H+ + NADH + Q -> NAD + QH2  (cytosol)
   Genes: (NC_010628_1_1128334_1126964 or NC_010628_1_4643707_4644846 or NC_010628_1_5376221_5375019 or NC_010628_1_629918_628677 or NC_010628_1_7651240_7649744) and NC_010628_1_6940898_6939987

nitrate reduction VIIIb (dissimilatory)
1. NADH:ubiquinone oxidoreductase, EC 1.6.5.9
   H+ + NADH + Q -> NAD + QH2  (cytosol)
   Genes: (NC_010628_1_1128334_1126964 or NC_010628_1_4643707_4644846 or NC_010628_1_5376221_5375019 or NC_010628_1_629918_628677 or NC_010628_1_7651240_7649744) and NC_010628_1_6940898_6939987

menaquinol-4 biosynthesis II
1. NADH:ubiquinone oxidoreductase, EC 1.6.5.9
   H+ + NADH + Q -> NAD + QH2  (cytosol)
   Genes: (NC_010628_1_1128334_1126964 or NC_010628_1_4643707_4644846 or NC_010628_1_5376221_5375019 or NC_010628_1_629918_628677 or NC_010628_1_7651240_7649744) and NC_010628_1_6940898_6939987

palmitoleate biosynthesis IV (fungi and animals)
1. MGDG specific palmitate delta-7 desaturase  [SP:A8J015_CHLRE], EC 1.14.19.1
   2 H+ + O2 + strcoa + 2 Ferrocytochrome b5 -> 2 H2O + Oleoyl-CoA + 2 Ferricytochrome b5  (cytosol)
   Genes: NC_010628_1_5003366_5004163 or NC_010628_1_7711593_7710751

sorgoleone biosynthesis
1. MGDG specific palmitate delta-7 desaturase  [SP:A8J015_CHLRE], EC 1.14.19.1
   2 H+ + O2 + strcoa + 2 Ferrocytochrome b5 -> 2 H2O + Oleoyl-CoA + 2 Ferricytochrome b5  (cytosol)
   Genes: NC_010628_1_5003366_5004163 or NC_010628_1_7711593_7710751

linamarin degradation
1. Cyanohydrin ketone-lyase, EC 4.1.2.11
   Cyanohydrin <-> HCN + Ketone  (cytosol)
   Genes: NC_010628_1_690721_690335

lotaustralin degradation
1. Cyanohydrin ketone-lyase, EC 4.1.2.11
   Cyanohydrin <-> HCN + Ketone  (cytosol)
   Genes: NC_010628_1_690721_690335

linustatin bioactivation
1. Cyanohydrin ketone-lyase, EC 4.1.2.11
   Cyanohydrin <-> HCN + Ketone  (cytosol)
   Genes: NC_010628_1_690721_690335

neolinustatin bioactivation
1. Cyanohydrin ketone-lyase, EC 4.1.2.11
   Cyanohydrin <-> HCN + Ketone  (cytosol)
   Genes: NC_010628_1_690721_690335

starch degradation IV
1. Cyclomaltodextrin dextrin-hydrolase (decyclizing), EC 3.2.1.54, 3.2.1.12, 3.2.1.13
   H2O + Cyclomaltodextrin <-> Maltodextrin  (cytosol)
   Genes: NC_010628_1_7510854_7509535

L-selenocysteine biosynthesis I (bacteria)
1. L-Serine:tRNA(Ser) ligase (AMP-forming), EC 6.1.1.11
   ATP + L-Serine + tRNA(Ser) <-> PPi + 2 H+ + AMP + L-Seryl-tRNA(Ser)  (cytosol)
   Genes: NC_010628_1_5069216_5070493

L-selenocysteine biosynthesis II (archaea and eukaryotes)
1. L-Serine:tRNA(Ser) ligase (AMP-forming), EC 6.1.1.11
   ATP + L-Serine + tRNA(Ser) <-> PPi + 2 H+ + AMP + L-Seryl-tRNA(Ser)  (cytosol)
   Genes: NC_010628_1_5069216_5070493

queuosine biosynthesis
1. tRNA-guanine:queuine tRNA-ribosyltransferase, EC 2.4.2.29
   Base Q + tRNA guanine <-> H+ + Guanine + tRNA queuine  (cytosol)
   Genes: NC_010628_1_345863_346948

queuosine biosynthesis III (queuosine salvage)
1. tRNA-guanine:queuine tRNA-ribosyltransferase, EC 2.4.2.29
   Base Q + tRNA guanine <-> H+ + Guanine + tRNA queuine  (cytosol)
   Genes: NC_010628_1_345863_346948

phytochelatins biosynthesis
1. Glutathione:poly(4-glutamyl-cysteinyl)glycine 4-glutamylcysteinyltransferase, EC 2.3.2.15
   GSH + [Glu(-Cys)]n-Gly <-> Glycine + [Glu(-Cys)]n+1-Gly  (cytosol)
   Genes: NC_010628_1_3292638_3292048

galactolipid biosynthesis I
1. rxn06700, EC 2.4.1.241
   UDP-galactose + MGDG <-> UDP + DGDG  (cytosol)

galactolipid biosynthesis II
1. rxn06700, EC 2.4.1.241
   UDP-galactose + MGDG <-> UDP + DGDG  (cytosol)

gala-series glycosphingolipids biosynthesis
1. rxn06700, EC 2.4.1.241
   UDP-galactose + MGDG <-> UDP + DGDG  (cytosol)

nitrogen fixation I (ferredoxin)
1. reduced ferredoxin:dinitrogen oxidoreductase (ATP-hydrolysing), EC 1.18.6.1
   16 H2O + 16 ATP + 8 Reducedferredoxin + N2 -> 16 Phosphate + 6 H+ + 2 NH3 + 16 ADP + 8 Oxidizedferredoxin + H2  (cytosol)
   Genes: (NC_010628_1_483683_482385 or NC_010628_1_487252_485723 or NC_010628_1_7299823_7301094) and (NC_010628_1_484957_483737 or NC_010628_1_512718_511378 or NC_010628_1_7298516_7299766)
2. reduced ferredoxin:acetylene oxidoreductase (ATP-hydrolysing), EC 1.18.6.1
   8 H2O + 8 ATP + Ethyne + 4 Reducedferredoxin -> 8 Phosphate + 4 H+ + 8 ADP + 4 Oxidizedferredoxin + Ethylene + H2  (cytosol)
   Genes: (NC_010628_1_483683_482385 or NC_010628_1_487252_485723 or NC_010628_1_7299823_7301094) and (NC_010628_1_484957_483737 or NC_010628_1_512718_511378 or NC_010628_1_7298516_7299766)

nitrogen fixation II (flavodoxin)
1. Reduced flavodoxin:dinitrogen oxidoreductase (ATP-hydrolysing), EC 1.19.6.1
   16 H2O + 16 ATP + N2 + 4 Reduced flavodoxin -> 16 Phosphate + 18 H+ + 2 NH3 + 16 ADP + H2 + 4 Oxidized flavodoxin  (cytosol)
   Genes: (NC_010628_1_484957_483728 or NC_010628_1_512718_511378 or NC_010628_1_7298507_7299775) and NC_010628_1_487255_485723

atrazine degradation III
1. Atrazine chlorohydrolase, EC 3.8.1.8
   H2O + Atrazine <-> H+ + Cl- + Hydroxyatrazine  (cytosol)

phycoerythrobilin biosynthesis I
1. 15,16-dihydrobiliverdin:ferredoxin oxidoreductase, EC 1.3.7.2
   2 H+ + Biliverdin + Reducedferredoxin -> Oxidizedferredoxin + 15,16-Dihydrobiliverdin  (cytosol)
2. (3Z)-phycoerythrobilin:ferredoxin oxidoreductase, EC 1.3.7.3
   Oxidizedferredoxin + (3Z)-Phycoerythrobilin -> 2 H+ + Reducedferredoxin + 15,16-Dihydrobiliverdin  (cytosol)
   Genes: NC_010628_1_862428_861718

phycourobilin biosynthesis
1. 15,16-dihydrobiliverdin:ferredoxin oxidoreductase, EC 1.3.7.2
   2 H+ + Biliverdin + Reducedferredoxin -> Oxidizedferredoxin + 15,16-Dihydrobiliverdin  (cytosol)
2. (3Z)-phycoerythrobilin:ferredoxin oxidoreductase, EC 1.3.7.3
   Oxidizedferredoxin + (3Z)-Phycoerythrobilin -> 2 H+ + Reducedferredoxin + 15,16-Dihydrobiliverdin  (cytosol)
   Genes: NC_010628_1_862428_861718

hydrogen production VI
1. carbon monoxide dehydrogenase/acetyl-CoA synthase (CODH/ACS), EC 1.2.7.4
   H+ + Acetyl-CoA + H4MPT -> CoA + CO + 5-Methyl-H4MPT  (cytosol) Closed in the default model.
2. carbon-monoxide,water:ferredoxin oxidoreductase, EC 1.2.7.4
   H2O + CO + 2 Oxidizedferredoxin <-> 3 H+ + CO2 + 2 Reducedferredoxin  (cytosol)

lovastatin biosynthesis
1. acyl-CoA:malonyl-CoA C-acyltransferase (decarboxylating, oxoacyl- and enoyl-reducing, thioester-hydrolysing), EC 2.3.1.161
   18 H+ + 11 NADPH + S-Adenosyl-L-methionine + Acetyl-CoA + 8 Malonyl-CoA -> 6 H2O + 8 CO2 + 11 NADP + 9 CoA + S-Adenosyl-homocysteine + Dihydromonacolin L  (cytosol)
   Genes: NC_010628_1_2667220_2676867 or NC_010628_1_2670535_2680242 or NC_010628_1_2684403_2687666 or NC_010628_1_2684421_2692475 or NC_010628_1_2692497_2695802 or NC_010628_1_2695853_2699137 or NC_010628_1_2695865_2702521 or NC_010628_1_3055807_3062274 or NC_010628_1_3062393_3065572 or NC_010628_1_3065843_3071737 or NC_010628_1_3068972_3071749 or NC_010628_1_3073675_3076815 or NC_010628_1_3726155_3722604 or NC_010628_1_3730754_3727617 or NC_010628_1_3735494_3732186 or NC_010628_1_3749783_3740289 or NC_010628_1_3749948_3742707 or NC_010628_1_3754528_3751472 or NC_010628_1_3759244_3756092 or NC_010628_1_3763861_3760703 or NC_010628_1_3771742_3764021 or NC_010628_1_4276745_4273578 or NC_010628_1_4289186_4285968 or NC_010628_1_4297584_4294447 or NC_010628_1_4307035_4303940 or NC_010628_1_4325470_4322285 or NC_010628_1_8154877_8151635 or NC_010628_1_8158212_8155105 or NC_010630_1_92374_82067 or NC_010630_1_95479_86168 or NC_010630_1_95623_92444

patulin biosynthesis
1. acyl-CoA:malonyl-CoA C-acyltransferase (decarboxylating, oxoacyl-reducing, thioester-hydrolysing and cyclizing), EC 2.3.1.165
   3 H+ + NADPH + Acetyl-CoA + 3 Malonyl-CoA -> H2O + 3 CO2 + NADP + 4 CoA + 6-Methylsalicylate  (cytosol)
   Genes: NC_010628_1_3910921_3915696

geosmin biosynthesis
1. 2-trans,6-trans-farnesyl-diphosphate diphosphate-lyase [(1E,4S,5E,7R)-germacra-1(10),5-dien-11-ol-forming], EC 4.2.3.22
   H2O + Farnesyldiphosphate <-> PPi + H+ + Germacradienol  (cytosol)
   Genes: NC_010628_1_3420174_3418009

germacrene biosynthesis
1. 2-trans,6-trans-farnesyl-diphosphate diphosphate-lyase [(-)-Germacrene D-forming], EC 4.2.3.75
   Farnesyldiphosphate <-> PPi + H+ + (-)-Germacrene D  (cytosol)
   Genes: NC_010628_1_3420174_3418009
2. 2-trans,6-trans-farnesyl-diphosphate diphosphate-lyase (germacrene-A-forming), EC 4.2.3.23
   Farnesyldiphosphate <-> PPi + H+ + (+)-Germacrene A  (cytosol)
   Genes: NC_010628_1_4840283_4839315

costunolide biosynthesis
1. 2-trans,6-trans-farnesyl-diphosphate diphosphate-lyase (germacrene-A-forming), EC 4.2.3.23
   Farnesyldiphosphate <-> PPi + H+ + (+)-Germacrene A  (cytosol)
   Genes: NC_010628_1_4840283_4839315

delta-guaiene biosynthesis
1. 2-trans,6-trans-farnesyl-diphosphate diphosphate-lyase (germacrene-A-forming), EC 4.2.3.23
   Farnesyldiphosphate <-> PPi + H+ + (+)-Germacrene A  (cytosol)
   Genes: NC_010628_1_4840283_4839315

polymyxin resistance
1. rxn07474, EC 2.6.1.92, 2.6.1.87
   L-Glutamate + UDP-L-Ara4O <-> 2-Oxoglutarate + UDP-L-Ara4N  (cytosol)
   Genes: NC_010628_1_820075_818972
2. UDP-4-deoxy-4-formamido-L-arabinose:undecaprenyl-phosphate 4-deoxy-4-formamido-L-arabinosyltransferase, EC 2.4.2.53, 2.7.8.30
   H+ + Undecaprenylphosphate + UDP-L-Ara4FN <-> UDP + Undecaprenyl phosphate alpha-L-Ara4FN  (cytosol)
   Genes: NC_010628_1_780893_779961

PWY0-501-1
1. octanoyl-[acp]:protein N6-octanoyltransferase, EC 2.3.1.181
   Octanoyl-ACP + Apoprotein -> H+ + ACP + Protein N6-(octanoyl)lysine  (cytosol)

lipoate biosynthesis and incorporation I
1. octanoyl-[acp]:protein N6-octanoyltransferase, EC 2.3.1.181
   Octanoyl-ACP + Apoprotein -> H+ + ACP + Protein N6-(octanoyl)lysine  (cytosol)

lipoate biosynthesis and incorporation III (Bacillus)
1. octanoyl-[acp]:protein N6-octanoyltransferase, EC 2.3.1.181
   Octanoyl-ACP + Apoprotein -> H+ + ACP + Protein N6-(octanoyl)lysine  (cytosol)

lipoate biosynthesis and incorporation (yeast)
1. octanoyl-[acp]:protein N6-octanoyltransferase, EC 2.3.1.181
   Octanoyl-ACP + Apoprotein -> H+ + ACP + Protein N6-(octanoyl)lysine  (cytosol)

albaflavenone biosynthesis
1. (2E,6E)-farnesyl-diphosphate diphosphate-lyase [(+)-epi-isozizaene-forming], EC 4.2.3.37
   Farnesyldiphosphate <-> PPi + H+ + epi-Isozizaene  (cytosol)

glycogen biosynthesis II (from UDP-D-Glucose)
1. 1,4-alpha-glucan branching enzyme (glycogen -> bglycogen), EC 2.4.1.18
   branching glycogen -> Glycogen  (cytosol)
   Genes: NC_010628_1_216884_214650
2. 1,4-alpha-glucan branching enzyme, EC 2.4.1.18
   Amylose <-> Glycogen  (cytosol)
   Genes: NC_010628_1_216884_214650

2-O-alpha-mannosyl-D-glycerate degradation
1. ATP:(R)-glycerate 2-phosphotransferase, EC 2.7.1.165
   ATP + Glycerate -> H+ + ADP + 2-Phospho-D-glycerate  (cytosol)

glycolate and glyoxylate degradation II
1. Glycolate oxidase, EC 1.1.99.14
   Glycolate + Ubiquinone-8 -> Glyoxalate + Ubiquinol-8  (cytosol)
   Genes: NC_010628_1_7579943_7578600 and NC_010628_1_896831_898084
2. Glycolate:(FAD) 2-oxidoreductase, EC 1.1.99.14
   H+ + FAD + Glycolate -> Glyoxalate + FADH2  (cytosol)
   Genes: NC_010628_1_7579943_7578600 and NC_010628_1_896831_898084

glycolate and glyoxylate degradation III
1. Glycolate oxidase, EC 1.1.99.14
   Glycolate + Ubiquinone-8 -> Glyoxalate + Ubiquinol-8  (cytosol)
   Genes: NC_010628_1_7579943_7578600 and NC_010628_1_896831_898084
2. Glycolate:(FAD) 2-oxidoreductase, EC 1.1.99.14
   H+ + FAD + Glycolate -> Glyoxalate + FADH2  (cytosol)
   Genes: NC_010628_1_7579943_7578600 and NC_010628_1_896831_898084

octaprenyl diphosphate biosynthesis
1. (2E,6E)-farnesyl-diphosphate:isopentenyl-diphosphate farnesyltranstransferase (adding 5 isopentenyl units), EC 2.5.1.90
   Farnesyldiphosphate + 5 Isopentenyldiphosphate -> 5 PPi + 5 H+ + Farnesylfarnesylgeraniol  (cytosol)

acetoin degradation
1. acetyl-CoA:acetoin O-acetyltransferase, EC 2.3.1.190
   NAD + CoA + ACTN -> H+ + NADH + Acetyl-CoA + Acetaldehyde  (cytosol)
   Genes: NC_010628_1_4861945_4862910 and NC_010628_1_6888781_6889809

all-trans-decaprenyl diphosphate biosynthesis
1. (2E,6E)-farnesyl-diphosphate:isopentenyl-diphosphate farnesyltranstransferase (adding 7 isopentenyl units), EC 2.5.1.91
   Farnesyldiphosphate + 7 Isopentenyldiphosphate -> 7 PPi + 7 H+ + all trans Decaprenyl diphosphate  (cytosol)

ubiquinol-10 biosynthesis (eukaryotic)
1. (2E,6E)-farnesyl-diphosphate:isopentenyl-diphosphate farnesyltranstransferase (adding 7 isopentenyl units), EC 2.5.1.91
   Farnesyldiphosphate + 7 Isopentenyldiphosphate -> 7 PPi + 7 H+ + all trans Decaprenyl diphosphate  (cytosol)

trehalose biosynthesis V
1. maltooligosyltrehalose trehalohydrolase, EC 3.2.1.141
   H2O + maltooligosyltrehalose -> TRHL + Maltopentaose  (cytosol)
   Genes: NC_010628_1_7054807_7056471
2. debranching enzyme, glycogen α-1,6-glucanohydrolase, EC 3.2.1.68
   H2O + Glycogen -> Maltose + Amylotriose  (extracellular space)
   Genes: NC_010628_1_5842464_5840389

L-malate degradation I
1. malolactic enzyme, EC 4.1.1.101
   H+ + L-Malate -> CO2 + L-Lactate  (cytosol)
   Genes: NC_010628_1_1214588_1215763

farnesene biosynthesis
1. (2E,6E)-farnesyl-diphosphate diphosphate-lyase [(E)-beta-farnesene-forming], EC 4.2.3.47
   Farnesyldiphosphate -> PPi + H+ + beta-Farnesene  (cytosol)
   Genes: NC_010628_1_1699631_1698345

L-homomethionine biosynthesis
1. L-methionine:2-oxo-acid aminotransferase, EC 2.6.1.88
   L-Methionine + 2-Oxo acid <-> H+ + 4-methylthio 2-oxobutyrate + L-Amino acid  (cytosol)
   Genes: NC_010628_1_6362_5202

dimethylsulfoniopropanoate biosynthesis III (algae and phytoplankton)
1. L-methionine:2-oxo-acid aminotransferase, EC 2.6.1.88
   L-Methionine + 2-Oxo acid <-> H+ + 4-methylthio 2-oxobutyrate + L-Amino acid  (cytosol)
   Genes: NC_010628_1_6362_5202

trans-4-hydroxy-L-proline degradation I
1. L-erythro-4-Hydroxyglutamate:2-oxoglutarate aminotransferase, EC 2.6.1.1
   2-Oxoglutarate + (2S,4R)-2-amino-4-hydroxypentanedioate <-> L-Glutamate + (2R)-2-hydroxy-4-oxopentanedioate  (cytosol)
   Genes: NC_010628_1_241149_239992
2. D-4-Hydroxy-2-oxoglutarate glyoxylate-lyase, EC 4.1.2.55, 4.1.2.14
   (2R)-2-hydroxy-4-oxopentanedioate <-> Pyruvate + Glyoxalate  (cytosol)

mannitol degradation I
1. D-Mannitol-1-phosphate:NAD+ 5-oxidoreductase, EC 1.1.1.140
   NAD + D-mannitol-1-phosphate <-> H+ + NADH + 6-O-phosphonato-beta-D-fructofuranose  (cytosol)

conversion of succinate to propanoate
1. methylmalonyl-CoA carboxy-lyase, EC 4.1.1.9
   H+ + L-methylmalonyl-CoA -> CO2 + Propionyl-CoA  (cytosol)
   Genes: NC_010628_1_2515311_2514097 or NC_010628_1_5668085_5666871

cellulose biosynthesis
1. UDP-glucose:1,4-beta-D-glucan 4-beta-D-glucosyltransferase, EC 2.4.1.12
   UDP-glucose -> UDP + Cellulose  (cytosol)
   Genes: NC_010628_1_8029561_8031444

crotonyl-CoA/ethylmalonyl-CoA/hydroxybutyryl-CoA cycle (engineered)
1. succinate-semialdehyde:NADP+ oxidoreductase (CoA-acylating), EC 1.2.1.76
   H+ + NADPH + Succinyl-CoA <-> NADP + CoA + 4-Oxobutanoate  (cytosol)
   Genes: NC_010628_1_2601424_2602779

protective electron sinks in the thylakoid membrane (PSII to PTOX)
1. H2O:plastoquinone reductase (light-dependent), EC 1.10.3.9
   2 H2O [cytosol] + 4 H+ [cytosol] + hn [cytosol] + 2 (all-E)-2,3-dimethyl-5-(3,7,11,15,19,23,27,31,35-nonamethyl-2,6,10,14,18,22,26,30,34-hexatricontanonaenyl)-2,5-cyclohexadiene-1-4-dione [cytosol] -> O2 [cytosol] + 4 H+ [extracellular space] + 2 (all-E)-2,3-dimethyl-5-(3,7,11,15,19,23,27,31,35-nonamethyl-2,6,10,14,18,22,26,30,34-hexatricontanonaenyl)-1,4-benzenediol [cytosol]
   Genes: NC_010628_1_1212967_1214022 or NC_010628_1_2809787_2808714 or NC_010628_1_4451534_4452607 or NC_010628_1_4584392_4583340 or NC_010628_1_5658199_5659251 or NC_010628_1_6425112_6424039 or NC_010628_1_6736030_6734957
2. photosystem II, EC 1.10.3.9
   2 H2O + 4 H+ + 4 hn + 2 Plastoquinone A -> O2 + 2 plastoquinol A  (cytosol)
   Genes: NC_010628_1_1212967_1214022 or NC_010628_1_2809787_2808714 or NC_010628_1_4451534_4452607 or NC_010628_1_4584392_4583340 or NC_010628_1_5658199_5659251 or NC_010628_1_6425112_6424039 or NC_010628_1_6736030_6734957

tRNA splicing I
1. ADP-ribose 1''-phosphate phosphohydrolase, EC 3.1.3.84
   H2O + ADP ribose 1''-phosphate -> Phosphate + ADPribose  (cytosol)

L-alanine biosynthesis III
1. RXN-9787, EC 2.8.1.7
   L-Cysteine + a [ThiI sulfur-carrier protein]-L-cysteine -> L-Alanine + a ThiI persulfide  (cytosol)
   Genes: NC_010628_1_3197419_3196265 or NC_010628_1_516929_515796 or NC_010628_1_5977600_5978799 or NC_010628_1_8000286_7999165
2. RXN-9788, EC 2.8.1.7
   2 Reducedferredoxin + a ThiI persulfide + Adenylated-ThiS-Proteins -> AMP + 2 Oxidizedferredoxin + a [ThiI sulfur-carrier protein]-L-cysteine + C-terminal Gly-NH-CH(2)-C(O)SH residue  (cytosol)
   Genes: NC_010628_1_3197419_3196265 or NC_010628_1_516929_515796 or NC_010628_1_5977600_5978799 or NC_010628_1_8000286_7999165

molybdopterin biosynthesis
1. RXN-9787, EC 2.8.1.7
   L-Cysteine + a [ThiI sulfur-carrier protein]-L-cysteine -> L-Alanine + a ThiI persulfide  (cytosol)
   Genes: NC_010628_1_3197419_3196265 or NC_010628_1_516929_515796 or NC_010628_1_5977600_5978799 or NC_010628_1_8000286_7999165
2. RXN-9788, EC 2.8.1.7
   2 Reducedferredoxin + a ThiI persulfide + Adenylated-ThiS-Proteins -> AMP + 2 Oxidizedferredoxin + a [ThiI sulfur-carrier protein]-L-cysteine + C-terminal Gly-NH-CH(2)-C(O)SH residue  (cytosol)
   Genes: NC_010628_1_3197419_3196265 or NC_010628_1_516929_515796 or NC_010628_1_5977600_5978799 or NC_010628_1_8000286_7999165

[2Fe-2S] iron-sulfur cluster biosynthesis
1. RXN-9787, EC 2.8.1.7
   L-Cysteine + a [ThiI sulfur-carrier protein]-L-cysteine -> L-Alanine + a ThiI persulfide  (cytosol)
   Genes: NC_010628_1_3197419_3196265 or NC_010628_1_516929_515796 or NC_010628_1_5977600_5978799 or NC_010628_1_8000286_7999165
2. RXN-9788, EC 2.8.1.7
   2 Reducedferredoxin + a ThiI persulfide + Adenylated-ThiS-Proteins -> AMP + 2 Oxidizedferredoxin + a [ThiI sulfur-carrier protein]-L-cysteine + C-terminal Gly-NH-CH(2)-C(O)SH residue  (cytosol)
   Genes: NC_010628_1_3197419_3196265 or NC_010628_1_516929_515796 or NC_010628_1_5977600_5978799 or NC_010628_1_8000286_7999165

tRNA-uridine 2-thiolation and selenation (bacteria)
1. RXN-9787, EC 2.8.1.7
   L-Cysteine + a [ThiI sulfur-carrier protein]-L-cysteine -> L-Alanine + a ThiI persulfide  (cytosol)
   Genes: NC_010628_1_3197419_3196265 or NC_010628_1_516929_515796 or NC_010628_1_5977600_5978799 or NC_010628_1_8000286_7999165
2. RXN-9788, EC 2.8.1.7
   2 Reducedferredoxin + a ThiI persulfide + Adenylated-ThiS-Proteins -> AMP + 2 Oxidizedferredoxin + a [ThiI sulfur-carrier protein]-L-cysteine + C-terminal Gly-NH-CH(2)-C(O)SH residue  (cytosol)
   Genes: NC_010628_1_3197419_3196265 or NC_010628_1_516929_515796 or NC_010628_1_5977600_5978799 or NC_010628_1_8000286_7999165

bis(guanylyl molybdopterin) cofactor sulfurylation
1. RXN-9787, EC 2.8.1.7
   L-Cysteine + a [ThiI sulfur-carrier protein]-L-cysteine -> L-Alanine + a ThiI persulfide  (cytosol)
   Genes: NC_010628_1_3197419_3196265 or NC_010628_1_516929_515796 or NC_010628_1_5977600_5978799 or NC_010628_1_8000286_7999165
2. RXN-9788, EC 2.8.1.7
   2 Reducedferredoxin + a ThiI persulfide + Adenylated-ThiS-Proteins -> AMP + 2 Oxidizedferredoxin + a [ThiI sulfur-carrier protein]-L-cysteine + C-terminal Gly-NH-CH(2)-C(O)SH residue  (cytosol)
   Genes: NC_010628_1_3197419_3196265 or NC_010628_1_516929_515796 or NC_010628_1_5977600_5978799 or NC_010628_1_8000286_7999165

cytidylyl molybdenum cofactor sulfurylation
1. RXN-9787, EC 2.8.1.7
   L-Cysteine + a [ThiI sulfur-carrier protein]-L-cysteine -> L-Alanine + a ThiI persulfide  (cytosol)
   Genes: NC_010628_1_3197419_3196265 or NC_010628_1_516929_515796 or NC_010628_1_5977600_5978799 or NC_010628_1_8000286_7999165
2. RXN-9788, EC 2.8.1.7
   2 Reducedferredoxin + a ThiI persulfide + Adenylated-ThiS-Proteins -> AMP + 2 Oxidizedferredoxin + a [ThiI sulfur-carrier protein]-L-cysteine + C-terminal Gly-NH-CH(2)-C(O)SH residue  (cytosol)
   Genes: NC_010628_1_3197419_3196265 or NC_010628_1_516929_515796 or NC_010628_1_5977600_5978799 or NC_010628_1_8000286_7999165

5,6-dimethylbenzimidazole biosynthesis II (anaerobic)
1. 5-hydroxybenzimidazole synthase, EC 4.1.99.23
   NADH + S-Adenosyl-L-methionine + AIR -> Phosphate + H+ + NH3 + NAD + Formate + L-Methionine + 5'-Deoxyadenosine + 5-hydroxybenzimidazole  (cytosol)
   Genes: NC_010628_1_4664921_4663629

PWY-8095
1. 5-hydroxybenzimidazole synthase, EC 4.1.99.23
   NADH + S-Adenosyl-L-methionine + AIR -> Phosphate + H+ + NH3 + NAD + Formate + L-Methionine + 5'-Deoxyadenosine + 5-hydroxybenzimidazole  (cytosol)
   Genes: NC_010628_1_4664921_4663629

PWY-8096
1. 5-hydroxybenzimidazole synthase, EC 4.1.99.23
   NADH + S-Adenosyl-L-methionine + AIR -> Phosphate + H+ + NH3 + NAD + Formate + L-Methionine + 5'-Deoxyadenosine + 5-hydroxybenzimidazole  (cytosol)
   Genes: NC_010628_1_4664921_4663629

PWY-8097
1. 5-hydroxybenzimidazole synthase, EC 4.1.99.23
   NADH + S-Adenosyl-L-methionine + AIR -> Phosphate + H+ + NH3 + NAD + Formate + L-Methionine + 5'-Deoxyadenosine + 5-hydroxybenzimidazole  (cytosol)
   Genes: NC_010628_1_4664921_4663629

coenzyme B/coenzyme M regeneration IV (H2-dependent)
1. H2:CoB-CoM heterodisulfide,ferredoxin reductase, EC 1.8.98.5
   CoM-S-S-CoB + 2 Oxidizedferredoxin + 2 H2 -> H+ + CoM + HTP + 2 Reducedferredoxin  (cytosol)

coenzyme B/coenzyme M regeneration III (coenzyme F420-dependent)
1. coenzyme F420:CoB-CoM heterodisulfide,ferredoxin reductase, EC 1.8.98.4
   CoM-S-S-CoB + 2 Oxidizedferredoxin + 2 Reduced coenzyme F420 -> H+ + CoM + HTP + 2 Reducedferredoxin + 2 Coenzyme F420  (cytosol)

coenzyme B/coenzyme M regeneration II (ferredoxin-dependent)
1. ferredoxin:CoB-CoM heterodisulfide reductase, EC 1.8.7.3
   3 H+ + CoM-S-S-CoB + 2 Reducedferredoxin -> CoM + HTP + 2 Oxidizedferredoxin  (cytosol)